Pathway: Degradation of aromatic compounds - Ligilactobacillus agilis
KEGG pathway lagl01220
Organism: Ligilactobacillus agilis (Prokaryotes > Bacteria > Bacilli > Ligilactobacillus)
Projected from a reference pathway through KEGG orthologs, so not all of it need apply to this organism.
Class: Pathway map

Microorganisms are known to be capable of degrading diverse chemical substances including man-made chemicals in the environment that are mostly aromatic compounds. This diagram illustrates combination patterns of reaction modules for biodegradation of aromatic compounds, consisting of three main types of ring dihydroxylation modules, followed by meta- or ortho-cleavage modules, together with an optional preprocessing module for converting methyl group to carboxyl group on the aromatic ring.

## Reactions
- Catechol => 2-Hydroxymuconate semialdehyde. Catechol + Oxygen <=> 2-Hydroxymuconate semialdehyde (R00816, EC 1.13.11.2). Catalysed by catechol 2,3-dioxygenase: BEN83_07385.
- 2-Hydroxymuconate <=> gamma-Oxalocrotonate (R03966, EC 5.3.2.6). Catalysed by 4-oxalocrotonate tautomerase: BEN83_05195.
- 4-Methylcatechol => 2-Hydroxy-5-methyl-cis,cis-muconic semialdehyde. 4-Methylcatechol + Oxygen <=> 2-Hydroxy-5-methyl-cis,cis-muconic semialdehyde (R05295, EC 1.13.11.2). Catalysed by catechol 2,3-dioxygenase: BEN83_07385.
- 2-Hydroxy-5-methyl-cis,cis-muconate <=> 2-Oxo-5-methyl-cis-muconate (R05389, EC 5.3.2.6). Catalysed by 4-oxalocrotonate tautomerase: BEN83_05195.
- 4-Methylbenzyl alcohol => p-Tolualdehyde. 4-Methylbenzyl alcohol + NAD+ <=> p-Tolualdehyde + NADH + H+ (R05282, EC 1.1.1.90). Catalysed by aryl-alcohol dehydrogenase: BEN83_09565.
- 2-Methylbenzyl alcohol => 2-Methylbenzaldehyde. 2-Methylbenzyl alcohol + NAD+ <=> 2-Methylbenzaldehyde + NADH + H+ (R05348, EC 1.1.1.90). Catalysed by aryl-alcohol dehydrogenase: BEN83_09565.
- 3-Methylbenzyl alcohol => 3-Methylbenzaldehyde. 3-Methylbenzyl alcohol + NAD+ <=> 3-Methylbenzaldehyde + NADH + H+ (R05347, EC 1.1.1.90). Catalysed by aryl-alcohol dehydrogenase: BEN83_09565.
- Benzyl alcohol => Benzaldehyde. Benzyl alcohol + NAD+ <=> Benzaldehyde + NADH + H+ (R01763, EC 1.1.1.90). Catalysed by aryl-alcohol dehydrogenase: BEN83_09565.
- 2-Carboxy-2,5-dihydro-5-oxofuran-2-acetate => 2-Oxo-2,3-dihydrofuran-5-acetate. 2-Carboxy-2,5-dihydro-5-oxofuran-2-acetate <=> 2-Oxo-2,3-dihydrofuran-5-acetate + CO2 (R03470, EC 4.1.1.44). Catalysed by 4-carboxymuconolactone decarboxylase: BEN83_09905.
- 2,3-Dihydroxytoluene => 2-Hydroxy-6-keto-2,4-heptadienoate. 2,3-Dihydroxytoluene + Oxygen <=> 2-Hydroxy-6-keto-2,4-heptadienoate (R04089, EC 1.13.11.2). Catalysed by catechol 2,3-dioxygenase: BEN83_07385.
- 3-Vinylcatechol => 2-Hydroxy-6-oxoocta-2,4,7-trienoate. 3-Vinylcatechol + Oxygen <=> 2-Hydroxy-6-oxoocta-2,4,7-trienoate (R05404, EC 1.13.11.2). Catalysed by catechol 2,3-dioxygenase: BEN83_07385.
